ecoli (jotech/gapseq): L-leucine degradation V (oxidative Stickland reaction)
Organism: an organism or community that the file does not name
3 reactions and 3 genes.

reaction | equation | compartment | EC | gene rule | PMID
L-Leucine:2-oxoglutarate aminotransferase | 2-Oxoglutarate + L-Leucine <-> L-Glutamate + 4MOP | cytosol | 2.6.1.6, 2.6.1.42 | NP_415448.1 or NP_418478.1 or YP_026247.1 | -
L-Valine:2-oxoglutarate aminotransferase | 2-Oxoglutarate + L-Valine <-> L-Glutamate + 3-Methyl-2-oxobutanoate | cytosol | 2.6.1.6, 2.6.1.42 | NP_415448.1 or NP_418478.1 or YP_026247.1 | -
L-Isoleucine:2-oxoglutarate aminotransferase | 2-Oxoglutarate + L-Isoleucine <-> L-Glutamate + 3MOP | cytosol | 2.6.1.6, 2.6.1.42 | NP_415448.1 or NP_418478.1 or YP_026247.1 | -